# Cardiolipin Biosynthesis CL(18:0/18:1(11Z)/22:5(4Z,7Z,10Z,13Z,16Z)/18:1(11Z)) (SMP0069588, PW070601)

Organism: Mus musculus
Category: Metabolite Pathway / Metabolic
Propagated by homology from SMP0028139

## Summary
Cardiolipin (CL) is an important component of the inner mitochondrial membrane where it constitutes about 20% of the total lipid composition. It is essential for the optimal function of numerous enzymes that are involved in mitochondrial energy metabolism (Wikipedia). Cardiolipin biosynthesis occurs mainly in the mitochondria, but there also exists an alternative synthesis route for CDP-diacylglycerol that takes place in the endoplasmic reticulum. This second route may supplement this pathway. All membrane-localized enzymes are coloured dark green in the image. First, dihydroxyacetone phosphate (or glycerone phosphate) from glycolysis is used by the cytosolic enzyme glycerol-3-phosphate dehydrogenase [NAD(+)] to synthesize sn-glycerol 3-phosphate. Second, the mitochondrial outer membrane enzyme glycerol-3-phosphate acyltransferase esterifies an acyl-group to the sn-1 position of sn-glycerol 3-phosphate to form 1-acyl-sn-glycerol 3-phosphate (lysophosphatidic acid or LPA). Third, the enzyme 1-acyl-sn-glycerol-3-phosphate acyltransferase converts LPA into phosphatidic acid (PA or 1,2-diacyl-sn-glycerol 3-phosphate) by esterifying an acyl-group to the sn-2 position of the glycerol backbone. PA is then transferred to the inner mitochondrial membrane to continue cardiolipin synthesis. Fourth, magnesium-dependent phosphatidate cytidylyltransferase catalyzes the conversion of PA into CDP-diacylglycerol. Fifth, CDP-diacylglycerol--glycerol-3-phosphate 3-phosphatidyltransferase synthesizes phosphatidylglycerophosphate (PGP). Sixth, phosphatidylglycerophosphatase and protein-tyrosine phosphatase dephosphorylates PGP to form phosphatidylglycerol (PG). Last, cardiolipin synthase catalyzes the synthesis of cardiolipin by transferring a phosphatidyl group from a second CDP-diacylglycerol to PG. It requires a divalent metal cation cofactor.

## Proteins
Glycerol-3-phosphate acyltransferase 1, mitochondrial (Gpam, Q61586); Phosphatidylglycerophosphatase and protein-tyrosine phosphatase 1 (Ptpmt1, Q66GT5); CDP-diacylglycerol--glycerol-3-phosphate 3-phosphatidyltransferase, mitochondrial (Pgs1, Q8BHF7); Phosphatidate cytidylyltransferase 2 (Cds2, Q99L43); 1-acyl-sn-glycerol-3-phosphate acyltransferase epsilon (Agpat5, Q9D1E8); Cardiolipin synthase (CMP-forming) (Crls1, Q80ZM8); Glycerol-3-phosphate dehydrogenase [NAD(+)], cytoplasmic (Gpd1, P13707)

## Metabolites
CDP-DG(18:0/18:1(11Z)); CDP-DG(22:5(4Z,7Z,10Z,13Z,16Z)/18:1(11Z)); CL(18:0/18:1(11Z)/22:5(4Z,7Z,10Z,13Z,16Z)/18:1(11Z)); Coenzyme A; Cytidine monophosphate; Cytidine triphosphate; Dihydroxyacetone phosphate; Glycerol 3-phosphate; Hydrogen Ion; LPA(18:0/0:0); NAD; NADH; PA(18:0/18:1(11Z)); PG(18:0/18:1(11Z)); PGP(18:0/18:1(11Z)); Phosphate; Pyrophosphate; Stearoyl-CoA; Water; cis-Vaccenoyl-CoA

## Steps
1. NADH + Dihydroxyacetone phosphate + Hydrogen Ion => NAD + Glycerol 3-phosphate; catalysed by Glycerol-3-phosphate dehydrogenase [NAD(+)], cytoplasmic (Gpd1)
2. Stearoyl-CoA + Glycerol 3-phosphate => Coenzyme A + LPA(18:0/0:0); catalysed by Glycerol-3-phosphate acyltransferase 1, mitochondrial (Gpam)
3. LPA(18:0/0:0) + cis-Vaccenoyl-CoA => Coenzyme A + PA(18:0/18:1(11Z)); catalysed by 1-acyl-sn-glycerol-3-phosphate acyltransferase epsilon (Agpat5)
4. Transport: PA(18:0/18:1(11Z)) [Mitochondrial Outer Membrane] => PA(18:0/18:1(11Z)) [Mitochondrial Inner Membrane]
5. Cytidine triphosphate + PA(18:0/18:1(11Z)) => CDP-DG(18:0/18:1(11Z)) + Pyrophosphate; catalysed by Phosphatidate cytidylyltransferase 2 (Cds2); EC 2.7.7.41
6. CDP-DG(18:0/18:1(11Z)) + Glycerol 3-phosphate => Cytidine monophosphate + PGP(18:0/18:1(11Z)); catalysed by CDP-diacylglycerol--glycerol-3-phosphate 3-phosphatidyltransferase, mitochondrial (Pgs1); EC 2.7.8.5
7. Water + PGP(18:0/18:1(11Z)) => PG(18:0/18:1(11Z)) + Phosphate; catalysed by Phosphatidylglycerophosphatase and protein-tyrosine phosphatase 1 (Ptpmt1)
8. PG(18:0/18:1(11Z)) + CDP-DG(22:5(4Z,7Z,10Z,13Z,16Z)/18:1(11Z)) => Cytidine monophosphate + CL(18:0/18:1(11Z)/22:5(4Z,7Z,10Z,13Z,16Z)/18:1(11Z)); catalysed by Cardiolipin synthase (CMP-forming) (Crls1)

## Linked pathways
Glycolysis via Dihydroxyacetone phosphate

## References
PMID 22409430